Tryptophan metabolism in an organism or community that the file does not name
Subsystem of GCF_001425355 (apachecolab/GEM-Generation-Pipeline), a genome-scale metabolic model of an organism or community that the file does not name. It holds 3 reactions and 4 genes.
The model file names no subsystems; reactions are grouped by the subsystem or pathway that their identifiers have in BiGG, VMH, KEGG or MetaCyc, so a group may be only a fragment of its pathway.

1. Aldehyde dehydrogenase (indole-3-acetaldehyde, NAD), EC 1.2.1.3
   H2O + Indole 3 acetaldehyde + NAD+ → 2 H+ + Indole 3 acetate + NADH  (cytosol)
   Genes: WP_055987322.1 or WP_055988101.1

2. ODH2E
   2 Oxoadipate + CoA + NAD+ → CO2 + Glutaryl-CoA mitochondria + NADH  (cytosol)
   Genes: WP_055987336.1

3. Tryptophan transaminase, EC 2.6.1.27
   2-Oxoglutarate + L-Tryptophan ⇌ L-Glutamate + Indolepyruvate  (cytosol)
   Genes: WP_055986193.1